Pathway: Metabolic pathways - Oncorhynchus clarkii lewisi (westslope cutthroat trout) (part 9 of 13)
KEGG pathway ocla01100
Organism: Oncorhynchus clarkii lewisi (westslope cutthroat trout) (Eukaryotes > Animals > Fishes > other Teleostei)
Genes are placed on KEGG's reference pathway by orthology. The organism may not use every step.

Further reactions
Hydroxyproline <=> L-1-Pyrroline-3-hydroxy-5-carboxylate. Hydroxyproline + NADP+ <=> L-1-Pyrroline-3-hydroxy-5-carboxylate + NADPH + H+ (R03293, EC 1.5.1.2). Catalysed by pyrroline-5-carboxylate reductase: 139365162, 139398347, pycr3, 139424339.
Hydroxyproline <=> L-1-Pyrroline-3-hydroxy-5-carboxylate. Hydroxyproline + Quinone <=> L-1-Pyrroline-3-hydroxy-5-carboxylate + Hydroquinone (R03295, EC 1.5.5.3). Catalysed by hydroxyproline dehydrogenase: prodh2 (139376461).
alpha-D-Ribose 1-phosphate <=> D-Ribose 5-phosphate (R01057, EC 5.4.2.2, 5.4.2.7). Catalysed by phosphoglucomutase: 139386504, 139406803, pgm1; phosphoglucomutase / phosphopentomutase: pgm2.
UMP <=> UTP. UTP + H2O <=> UMP + Diphosphate (R00662, EC 3.6.1.9, 3.6.1.-). Catalysed by ectonucleotide pyrophosphatase/phosphodiesterase family member 1/3: 139373475, 139406972, enpp1; putative bifunctional nucleoside triphosphate pyrophosphatase / methyltransferase: asmtl.
UMP <=> Uridine. UMP + H2O <=> Uridine + Orthophosphate (R00963, EC 3.1.3.5). Catalysed by 5'-nucleotidase: nt5m, 139370299, 139374501, 139381518, 139383840, 139388668, 139389528, 139398297, 139398607, 139407366, 139407367, 139408705, nt5c2a, 139415435, 139424524; 5'-nucleotidase: 139374331, 139407024, 139415032.
UMP <=> Uridine. UTP + Uridine <=> UDP + UMP (R00967). Catalysed by uridine kinase: uckl1b, uck2b, 139388714, 139406777, 139407157, uck1, 139409445, 139415421, 139416680.
UMP <=> Uridine. GTP + Uridine <=> GDP + UMP (R00968, EC 2.7.1.48). Catalysed by uridine kinase: uckl1b, uck2b, 139388714, 139406777, 139407157, uck1, 139409445, 139415421, 139416680.
UMP <=> Uridine. ITP + Uridine <=> IDP + UMP (R00970). Catalysed by uridine kinase: uckl1b, uck2b, 139388714, 139406777, 139407157, uck1, 139409445, 139415421, 139416680.
UMP <=> Uridine. dGTP + Uridine <=> dGDP + UMP (R01880). Catalysed by uridine kinase: uckl1b, uck2b, 139388714, 139406777, 139407157, uck1, 139409445, 139415421, 139416680.
UMP <=> Uridine. dTTP + Uridine <=> dTDP + UMP (R02097). Catalysed by uridine kinase: uckl1b, uck2b, 139388714, 139406777, 139407157, uck1, 139409445, 139415421, 139416680.
UMP <=> Uridine. dCTP + Uridine <=> dCDP + UMP (R02327). Catalysed by uridine kinase: uckl1b, uck2b, 139388714, 139406777, 139407157, uck1, 139409445, 139415421, 139416680.
UMP <=> Uridine. dUTP + Uridine <=> dUDP + UMP (R02332). Catalysed by uridine kinase: uckl1b, uck2b, 139388714, 139406777, 139407157, uck1, 139409445, 139415421, 139416680.
Riboflavin <=> FMN. FMN + H2O <=> Riboflavin + Orthophosphate (R00548, EC 3.1.3.2). Catalysed by tartrate-resistant acid phosphatase type 5: 139366887, 139420369, acp5a (139423783); low molecular weight phosphotyrosine protein phosphatase: acp1; lysosomal acid phosphatase: 139384781, 139411309.
FAD <=> FMN. FAD + H2O <=> AMP + FMN (R00160, EC 3.6.1.9). Catalysed by ectonucleotide pyrophosphatase/phosphodiesterase family member 1/3: 139373475, 139406972, enpp1.
Thiamin diphosphate <=> Thiamin monophosphate. Thiamin diphosphate + H2O <=> Thiamin monophosphate + Orthophosphate (R00615, EC 3.6.1.15). Catalysed by nucleoside-triphosphatase: ntpcr.
Thiamin diphosphate <=> Thiamin triphosphate. Thiamin triphosphate + H2O <=> Thiamin diphosphate + Orthophosphate (R00618, EC 3.6.1.28). Catalysed by thiamine-triphosphatase: thtpa (139367058).
Thiamin diphosphate <=> Thiamin triphosphate. Thiamin diphosphate + ADP <=> Thiamin triphosphate + AMP (R11319, EC 2.7.4.3). Catalysed by adenylate kinase: 139372601, ak7b, 139376509, ak5, 139387771, 139392313, 139406798, 139408646, ak4, ak8, 139415500.
1-Phosphatidyl-D-myo-inositol <=> Inositol 1-phosphate. 1-Phosphatidyl-D-myo-inositol + H2O <=> Inositol 1-phosphate + 1,2-Diacyl-sn-glycerol (R03332, EC 3.1.4.11, 4.6.1.13). Catalysed by phosphatidylinositol phospholipase C, gamma-1: plcg1, 139398197, 139398613, 139409434; 1-phosphatidylinositol phosphodiesterase: 139365142, 139392274; phosphatidylinositol phospholipase C, delta: 139364631, plcd1a, plcd3b, plcd4b, 139387509, 139396676, 139414164, 139420113, 139421127; phosphatidylinositol phospholipase C, beta: 139374245, 139378789, 139383571, 139383852, 139399621, 139407292, 139407293, 139415358, 139415359, 139415807; phosphatidylinositol phospholipase C, gamma-2: plcg2; phosphatidylinositol phospholipase C, epsilon: plce1, 139377121, 139381258, 139413086; phosphatidylinositol phospholipase C, zeta: 139383167; phosphatidylinositol phospholipase C, eta: 139368328, plch1, 139386056, plch2b, 139417619.
Inositol 1-phosphate <=> myo-Inositol. Inositol 1-phosphate + H2O <=> myo-Inositol + Orthophosphate (R01185, EC 3.1.3.25). Catalysed by myo-inositol-1(or 4)-monophosphatase: 139367034, impa1, 139420496.
myo-Inositol + CDP-diacylglycerol <=> 1-Phosphatidyl-D-myo-inositol. CDP-diacylglycerol + myo-Inositol <=> CMP + 1-Phosphatidyl-D-myo-inositol (R01802, EC 2.7.8.11). Catalysed by CDP-diacylglycerol--inositol 3-phosphatidyltransferase: cdipt (139420997).
1-Phosphatidyl-D-myo-inositol <=> 1-Phosphatidyl-1D-myo-inositol 3-phosphate. ATP + 1-Phosphatidyl-D-myo-inositol <=> ADP + 1-Phosphatidyl-1D-myo-inositol 3-phosphate (R03362, EC 2.7.1.137, 2.7.1.154). Catalysed by phosphatidylinositol 3-kinase: 139378904; phosphatidylinositol-4-phosphate 3-kinase: 139368954, pik3c2b (139370869), pik3c2g (139376070), 139406412, 139413711.
1-Phosphatidyl-D-myo-inositol <=> 1-Phosphatidyl-1D-myo-inositol 3-phosphate. 1-Phosphatidyl-1D-myo-inositol 3-phosphate + H2O <=> 1-Phosphatidyl-D-myo-inositol + Orthophosphate (R03363, EC 3.1.3.64, 3.1.3.67). Catalysed by myotubularin: 139378819, 139415898; phosphatidylinositol-3,4,5-trisphosphate 3-phosphatase and dual-specificity protein phosphatase PTEN: 139367975, 139376575, 139381117, 139411676.
1-Phosphatidyl-D-myo-inositol <=> 1-Phosphatidyl-1D-myo-inositol 4-phosphate. 1-Phosphatidyl-1D-myo-inositol 4-phosphate + H2O <=> 1-Phosphatidyl-D-myo-inositol + Orthophosphate (R11680, EC 3.1.3.-). Catalysed by phosphatidylinositol 4-phosphatase: 139373849, 139390902, 139392091, 139423770; phosphatidylinositol 4-phosphatase: 139381354, inpp5f (139409410).
1-Phosphatidyl-1D-myo-inositol 4-phosphate <=> 1-Phosphatidyl-D-myo-inositol 4,5-bisphosphate. 1-Phosphatidyl-D-myo-inositol 4,5-bisphosphate + H2O <=> 1-Phosphatidyl-1D-myo-inositol 4-phosphate + Orthophosphate (R04404, EC 3.1.3.36). Catalysed by inositol polyphosphate 5-phosphatase INPP5B/F: 139366382, 139366566, ocrl (139391189), 139393948; inositol polyphosphate 5-phosphatase INPP5E: 139389308, 139410776; synaptojanin: synj1 (139387851).
1-Phosphatidyl-1D-myo-inositol 4-phosphate <=> 1-Phosphatidyl-1D-myo-inositol 3,4-bisphosphate. ATP + 1-Phosphatidyl-1D-myo-inositol 4-phosphate <=> ADP + 1-Phosphatidyl-1D-myo-inositol 3,4-bisphosphate (R05795, EC 2.7.1.154). Catalysed by phosphatidylinositol-4-phosphate 3-kinase: 139368954, pik3c2b, pik3c2g, 139406412, 139413711.
1-Phosphatidyl-1D-myo-inositol 3,4-bisphosphate <=> 1-Phosphatidyl-1D-myo-inositol 3-phosphate. 1-Phosphatidyl-1D-myo-inositol 3,4-bisphosphate + H2O <=> 1-Phosphatidyl-1D-myo-inositol 3-phosphate + Orthophosphate (R07299, EC 3.1.3.66). Catalysed by inositol polyphosphate-4-phosphatase: 139373075, 139374697, 139380593, 139399577, 139412922, 139415789, 139419032.
(GlcN)1 (Ino(acyl)-P)1 (Man)4 (EtN)1 (P)1 <=> (GlcN)1 (Ino(acyl)-P)1 (Man)4 (EtN)2 (P)2. Phosphatidylethanolamine + G00140 <=> 1,2-Diacyl-sn-glycerol + G00141 (R05923, EC 2.7.-.-). Catalysed by GPI ethanolamine phosphate transferase 3 subunit O: pigo.
(GlcN)1 (Ino(acyl)-P)1 (Man)4 (EtN)2 (P)2 <=> (GlcN)1 (Ino(acyl)-P)1 (Man)4 (EtN)3 (P)3. Phosphatidylethanolamine + G00141 <=> 1,2-Diacyl-sn-glycerol + G00151 (R05924, EC 2.7.-.-). Catalysed by ethanolamine phosphate transferase 2 subunit G: 139390663.
Menaquinone <=> Menaquinol. Menaquinone + H+ + NADH <=> Menaquinol + NAD+ (R02964, EC 1.6.5.2). Catalysed by NAD(P)H dehydrogenase (quinone): nqo1 (139384944).
2-Polyprenyl-6-methoxyphenol <=> 2-Polyprenyl-6-methoxy-1,4-benzoquinone. 2-Polyprenyl-6-methoxyphenol + Oxygen <=> 2-Polyprenyl-6-methoxy-1,4-benzoquinone + H2O (R08773, EC 1.14.13.-). Catalysed by 4-hydroxy-3-polyprenylbenzoate 5-hydroxylase / 2-methoxy-6-polyprenylphenol 4-hydroxylase: coq6.
2-Polyprenyl-6-methoxy-1,4-benzoquinone <=> 2-Polyprenyl-3-methyl-6-methoxy-1,4-benzoquinone. 2-Polyprenyl-6-methoxy-1,4-benzoquinone + S-Adenosyl-L-methionine <=> 2-Polyprenyl-3-methyl-6-methoxy-1,4-benzoquinone + S-Adenosyl-L-homocysteine (R08774). Catalysed by 2-methoxy-6-polyprenyl-1,4-benzoquinol methylase: coq5.
L-Homocysteine <=> L-Methionine. S-Methyl-L-methionine + L-Homocysteine <=> 2 L-Methionine (R11063, EC 2.1.1.10). Catalysed by homocysteine S-methyltransferase: 139415046.
UDP-glucose <=> D-Glucose 1-phosphate. UDP-glucose + H2O <=> UMP + D-Glucose 1-phosphate (R00287, EC 3.6.1.9). Catalysed by ectonucleotide pyrophosphatase/phosphodiesterase family member 1/3: 139373475, 139406972, enpp1.
Sucrose <=> D-Glucose + D-Fructose. Sucrose + H2O <=> D-Fructose + D-Glucose (R00801, EC 3.2.1.20). Catalysed by maltase-glucoamylase: si; lysosomal alpha-glucosidase: gaa2 (139370020), 139398619, 139401928, 139401929.
D-Glucose 1-phosphate <=> alpha-D-Glucose 1,6-bisphosphate. 3-Phospho-D-glyceroyl phosphate + D-Glucose 1-phosphate <=> 3-Phospho-D-glycerate + alpha-D-Glucose 1,6-bisphosphate (R01660, EC 2.7.1.106). Catalysed by glucose-1,6-bisphosphate synthase: pgm2l1 (139382319).
alpha,alpha-Trehalose <=> D-Glucose. alpha,alpha-Trehalose + H2O <=> 2 D-Glucose (R00010, EC 3.2.1.28). Catalysed by alpha,alpha-trehalase: 139382754, 139383198.
Cellobiose <=> D-Glucose. Cellobiose + H2O <=> 2 D-Glucose (R00306, EC 3.2.1.21). Catalysed by beta-glucosidase: gba3.
Cellodextrin <=> Cellobiose. Cellodextrin + (n-2) H2O <=> (n-2) D-Glucose + Cellobiose (R02887, EC 3.2.1.21). Catalysed by beta-glucosidase: gba3.
beta-D-Glucoside <=> D-Glucose. beta-D-Glucoside + H2O <=> D-Glucose + ROH (R03527, EC 3.2.1.21). Catalysed by beta-glucosidase: gba3.
UDP-glucuronate <=> D-Glucuronate. UDP-glucuronate + H2O <=> UDP + D-Glucuronate (R08615, EC 2.4.1.17). Catalysed by glucuronosyltransferase: 139366773, 139368232, 139375766, 139376185, 139376193, 139379030, 139380091, 139380275, 139380567, 139384376, ugt5g2, 139411415, ugt5g1, 139417912, 139417913, 139422437, 139422657, 139423008.
D-Glucuronolactone <=> D-Glucarate. D-Glucuronolactone + NAD+ + 2 H2O <=> D-Glucarate + NADH + H+ (R02957, EC 1.2.1.3). Catalysed by aldehyde dehydrogenase (NAD+): 139383001, 139385591, 139385714, 139390611, 139390697, aldh3a2b, aldh16a1, 139423568; aldehyde dehydrogenase family 9 member A1: aldh9a1b, aldh9a1a.1; aldehyde dehydrogenase family 7 member A1: aldh7a1.
L-Arabitol <=> L-Arabinose. L-Arabitol + NAD+ <=> L-Arabinose + NADH + H+ (R01758, EC 1.1.1.21). Catalysed by aldehyde reductase: 139378724, 139392562.
L-Arabitol <=> L-Arabinose. L-Arabitol + NADP+ <=> L-Arabinose + NADPH + H+ (R01759, EC 1.1.1.21). Catalysed by aldehyde reductase: 139378724, 139392562.
(GlcNAc)3 (Man)3 (Asn)1 <=> (GlcNAc)3 (LFuc)1 (Man)3 (Asn)1. GDP-L-fucose + G00014 <=> GDP + G10770 (R09319, EC 2.4.1.68). Catalysed by glycoprotein 6-alpha-L-fucosyltransferase: 139375009, 139384026, 139407876, fut8b.
(Gal)1 (GlcNAc)3 (LFuc)1 (Man)3 (Asn)1 <=> (Gal)1 (GlcNAc)2 (LFuc)1 (Man)3 (Asn)1. G13057 + H2O <=> N-Acetyl-D-glucosamine + G13058 (R09323, EC 3.2.1.52). Catalysed by hexosaminidase: hexd (139376640), 139424046.
Indole-3-acetaldehyde <=> Indole-3-acetate. Indole-3-acetaldehyde + NAD+ + H2O <=> Indole-3-acetate + NADH + H+ (R02678, EC 1.2.1.3). Catalysed by aldehyde dehydrogenase (NAD+): 139383001, 139385591, 139385714, 139390611, 139390697, aldh3a2b, aldh16a1, 139423568; aldehyde dehydrogenase family 9 member A1: aldh9a1b, aldh9a1a.1; aldehyde dehydrogenase family 7 member A1: aldh7a1.
L-Tryptophan <=> Indolepyruvate. L-Tryptophan + H2O + Oxygen <=> Indolepyruvate + Ammonia + Hydrogen peroxide (R00677, EC 1.4.3.2). Catalysed by L-amino-acid oxidase: 139381449, 139382936, 139385562.
3,4-Dihydroxyphenylacetaldehyde <=> 3,4-Dihydroxyphenylacetate. 3,4-Dihydroxyphenylacetaldehyde + NAD+ + H2O <=> 3,4-Dihydroxyphenylacetate + NADH + H+ (R03300, EC 1.2.1.5). Catalysed by aldehyde dehydrogenase (NAD(P)+): 139365080, aldh3b4, aldh3b1.
3,4-Dihydroxyphenylacetaldehyde <=> 3,4-Dihydroxyphenylacetate. 3,4-Dihydroxyphenylacetaldehyde + NADP+ + H2O <=> 3,4-Dihydroxyphenylacetate + NADPH + H+ (R03302, EC 1.2.1.5). Catalysed by aldehyde dehydrogenase (NAD(P)+): 139365080, aldh3b4, aldh3b1.
L-Formylkynurenine <=> Formylanthranilate. L-Formylkynurenine + H2O <=> Formylanthranilate + L-Alanine (R03936, EC 3.7.1.3). Catalysed by kynureninase: kynu.
Formylanthranilate <=> Anthranilate. Formylanthranilate + H2O <=> Formate + Anthranilate (R00988, EC 3.5.1.9). Catalysed by arylformamidase: 139370195, 139424349.
Anthranilate <=> L-Kynurenine. L-Kynurenine + H2O <=> Anthranilate + L-Alanine (R00987, EC 3.7.1.3). Catalysed by kynureninase: kynu.
L-Kynurenine <=> 4-(2-Aminophenyl)-2,4-dioxobutanoate. L-Kynurenine + 2-Oxoglutarate <=> 4-(2-Aminophenyl)-2,4-dioxobutanoate + L-Glutamate (R01956, EC 2.6.1.7). Catalysed by kynurenine---oxoglutarate transaminase / cysteine-S-conjugate beta-lyase / glutamine---phenylpyruvate transaminase: kyat1, 139409567; kynurenine/2-aminoadipate aminotransferase: 139378885.
3-Hydroxyanthranilate <=> Cinnavalininate. 2 3-Hydroxyanthranilate + 4 Oxygen <=> Cinnavalininate + 2 Superoxide + 2 Hydrogen peroxide + 2 H+ (R02670, EC 1.11.1.6). Catalysed by catalase: cat, 139370545, 139424723.
Nicotinate D-ribonucleotide <=> Nicotinate. Nicotinate D-ribonucleotide + Diphosphate + ADP + Orthophosphate <=> Nicotinate + 5-Phospho-alpha-D-ribose 1-diphosphate + ATP + H2O + H+ (R01724, EC 6.3.4.21). Catalysed by nicotinate phosphoribosyltransferase: naprt (139409435).
Nicotinamide <=> 1-Methylnicotinamide. S-Adenosyl-L-methionine + Nicotinamide + H+ <=> S-Adenosyl-L-homocysteine + 1-Methylnicotinamide (R01269, EC 2.1.1.1). Catalysed by nicotinamide N-methyltransferase: 139403190, 139419374.
1-Methylnicotinamide <=> N1-Methyl-4-pyridone-5-carboxamide. 1-Methylnicotinamide + Oxygen + H2O <=> N1-Methyl-4-pyridone-5-carboxamide + Hydrogen peroxide + H+ (R04085, EC 1.2.3.1). Catalysed by aldehyde oxidase: aox5, aox6.
1-Methylnicotinamide <=> N1-Methyl-2-pyridone-5-carboxamide. 1-Methylnicotinamide + Oxygen + H2O <=> N1-Methyl-2-pyridone-5-carboxamide + Hydrogen peroxide + H+ (R08408, EC 1.2.3.1). Catalysed by aldehyde oxidase: aox5, aox6.
Nicotinate D-ribonucleotide <=> Deamino-NAD+. Deamino-NAD+ + H2O <=> AMP + Nicotinate D-ribonucleotide (R03004, EC 3.6.1.22, 3.6.1.9). Catalysed by ectonucleotide pyrophosphatase/phosphodiesterase family member 1/3: 139373475, 139406972, enpp1; NAD+ diphosphatase: nudt13 (139367999), nudt12 (139411269).
Nicotinate D-ribonucleotide <=> Nicotinate D-ribonucleoside. Nicotinate D-ribonucleotide + H2O <=> Nicotinate D-ribonucleoside + Orthophosphate (R03346, EC 3.1.3.5). Catalysed by 5'-nucleotidase: nt5m, 139370299, 139374501, 139381518, 139383840, 139388668, 139389528, 139398297, 139398607, 139407366, 139407367, 139408705, nt5c2a, 139415435, 139424524; 5'-nucleotidase: 139374331, 139407024, 139415032.
Nicotinate D-ribonucleoside <=> Nicotinate. Nicotinate D-ribonucleoside + Orthophosphate <=> Nicotinate + alpha-D-Ribose 1-phosphate + H+ (R02295, EC 2.4.2.1). Catalysed by purine-nucleoside phosphorylase: pnp4b, 139370937, 139378868, 139381987, 139384866, 139387487, pnp6, 139415971.
Nicotinate D-ribonucleotide <=> Nicotinate D-ribonucleoside. Nicotinate D-ribonucleotide + ADP <=> Nicotinate D-ribonucleoside + ATP (R03347, EC 2.7.1.173). Catalysed by nicotinamide/nicotinate riboside kinase: 139386517, nmrk1 (139389997), 139399939, 139410120, mibp2 (139411642).
NAD+ <=> Nicotinamide. NAD+ + H2O <=> Nicotinamide + ADP-ribose (R00102, EC 3.2.2.6). Catalysed by ADP-ribosyl cyclase 1: 139367130, 139367131; NAD(+) hydrolase SARM1: 139382576, 139385866.
NAD+ <=> NADP+. ATP + NAD+ <=> ADP + NADP+ (R00104, EC 2.7.1.23). Catalysed by NAD+ kinase: nadka (139368644), 139386846, nadk2 (139408785), 139416588.
NAD+ <=> Nicotinamide. NAD+ + Histone N6-acetyl-L-lysine + H2O <=> Nicotinamide + Histone-L-lysine + O-Acetyl-ADP-ribose + H+ (R10633, EC 2.3.1.286). Catalysed by NAD-dependent protein deacetylase sirtuin 1: 139381792, sirt1 (139409811); NAD-dependent protein deacetylase sirtuin 2: sirt2 (139385842); NAD-dependent protein deacetylase sirtuin 3: 139382494, 139384342, 139397790, 139398308; NAD-dependent protein deacetylase/lipoamidase sirtuin 4: sirt4 (139370900); NAD-dependent protein deacetylase sirtuin 5: 139376146, 139406769; NAD-dependent protein deacetylase sirtuin 6: sirt6 (139376298); NAD-dependent protein deacetylase sirtuin 7: 139399574, 139424338.
NAD+ <=> Nicotinamide. NAD+ + Protein N6-acetyl-L-lysine + H2O <=> Nicotinamide + Protein lysine + O-Acetyl-ADP-ribose + H+ (R10634, EC 2.3.1.286). Catalysed by NAD-dependent protein deacetylase sirtuin 1: 139381792, sirt1; NAD-dependent protein deacetylase sirtuin 2: sirt2; NAD-dependent protein deacetylase sirtuin 3: 139382494, 139384342, 139397790, 139398308; NAD-dependent protein deacetylase/lipoamidase sirtuin 4: sirt4; NAD-dependent protein deacetylase sirtuin 5: 139376146, 139406769; NAD-dependent protein deacetylase sirtuin 6: sirt6; NAD-dependent protein deacetylase sirtuin 7: 139399574, 139424338.
NAD+ <=> NADP+. NADPH + NAD+ + H+ <=> NADP+ + NADH + H+ (R13176, EC 7.1.1.1). Catalysed by proton-translocating NAD(P)+ transhydrogenase: nnt2 (139411647), 139422852.
dGDP <=> dGTP. dGTP + Pyruvate <=> dGDP + Phosphoenolpyruvate (R01858, EC 2.7.1.40). Catalysed by pyruvate kinase: 139376253, 139384302, 139388539, 139411422, 139421251.
dGDP <=> dGMP. ATP + dGMP <=> ADP + dGDP (R02090, EC 2.7.4.8). Catalysed by guanylate kinase: guk1a, 139387470.
dCDP <=> dCMP. ATP + dCMP <=> ADP + dCDP (R01665, EC 2.7.4.14). Catalysed by UMP-CMP kinase: 139386675; UMP-CMP kinase 2, mitochondrial: cmpk2.
dCDP <=> dCMP. dCDP + H2O <=> dCMP + Orthophosphate (R01667, EC 3.6.1.12). Catalysed by dCTP diphosphatase: 139374126.
Links Enzyme N6-(lipoyl)lysine + 4-Methyl-2-oxopentanoate and [Dihydrolipoyllysine-residue (2-methylpropanoyl)transferase] S-(3-methylbutanoyl)dihydrolipoyllysine. 4-Methyl-2-oxopentanoate + Enzyme N6-(lipoyl)lysine <=> [Dihydrolipoyllysine-residue (2-methylpropanoyl)transferase] S-(3-methylbutanoyl)dihydrolipoyllysine + CO2 (R01702, EC 1.2.4.4). Catalysed by 2-oxoisovalerate dehydrogenase E1 component subunit alpha: bckdha; 2-oxoisovalerate dehydrogenase E1 component subunit beta: 139367080, 139394645.
L-Arginine <=> N(omega)-Hydroxyarginine. L-Arginine + Oxygen + NADPH + H+ <=> N(omega)-Hydroxyarginine + NADP+ + H2O (R00558, EC 1.14.13.39). Catalysed by nitric-oxide synthase, brain: 139389390, nos1 (139412099); nitric-oxide synthase, inducible: 139382761, 139385607.
N(omega)-Hydroxyarginine <=> Nitric oxide. NADPH + 2 N(omega)-Hydroxyarginine + 2 Oxygen + H+ <=> NADP+ + 2 Nitric oxide + 2 L-Citrulline + 2 H2O (R00111, EC 1.14.13.39). Catalysed by nitric-oxide synthase, brain: 139389390, nos1; nitric-oxide synthase, inducible: 139382761, 139385607.
4-Guanidinobutanoate <=> 4-Aminobutanoate. L-Arginine + 4-Aminobutanoate <=> L-Ornithine + 4-Guanidinobutanoate (R01989, EC 2.1.4.1). Catalysed by glycine amidinotransferase: 139384540, 139411759.
4-Aminobutanoate <=> Homocarnosine. ATP + L-Histidine + 4-Aminobutanoate <=> ADP + Orthophosphate + Homocarnosine (R01991, EC 6.3.2.11). Catalysed by carnosine synthase: 139366173, 139390731.
4-Aminobutanoate <=> Homocarnosine. Homocarnosine + H2O <=> 4-Aminobutanoate + L-Histidine (R01992, EC 3.4.13.18, 3.4.13.20). Catalysed by beta-Ala-His dipeptidase: 139423847; cytosolic nonspecific dipeptidase: 139373528, 139391838.
4-Guanidinobutanoate <=> 4-Aminobutanoate. 4-Guanidinobutanoate + H2O <=> 4-Aminobutanoate + Urea (R01990, EC 3.5.3.7). Catalysed by taurocyamine/4-guanidinobutanoate/3-guanidinopropanoate hydrolase: agmat (139416731).
D-Arginine <=> 5-Guanidino-2-oxopentanoate. D-Arginine + H2O + Oxygen <=> 5-Guanidino-2-oxopentanoate + Ammonia + Hydrogen peroxide (R02923, EC 1.4.3.3). Catalysed by D-amino-acid oxidase: 139389314.
L-Citrulline <=> L-Arginine. 2 L-Arginine + 4 Oxygen + 3 NADPH + 3 H+ <=> 2 Nitric oxide + 2 L-Citrulline + 3 NADP+ + 4 H2O (R00557, EC 1.14.13.39). Catalysed by nitric-oxide synthase, brain: 139389390, nos1; nitric-oxide synthase, inducible: 139382761, 139385607.
Pyridoxal phosphate <=> Pyridoxamine phosphate. Pyridoxamine phosphate + H2O + Oxygen <=> Pyridoxal phosphate + Ammonia + Hydrogen peroxide (R00277, EC 1.4.3.5). Catalysed by pyridoxamine 5'-phosphate oxidase: 139368073, 139376409.
Pyridoxamine phosphate <=> Pyridoxamine. ATP + Pyridoxamine <=> ADP + Pyridoxamine phosphate (R02493, EC 2.7.1.35). Catalysed by pyridoxine kinase: 139372545, 139380309, 139406044, pdxkb.
Pyridoxamine phosphate <=> Pyridoxamine. Pyridoxamine + Orthophosphate <=> Pyridoxamine phosphate + H2O (R02494, EC 3.1.3.74). Catalysed by pyridoxal phosphatase: 139389697, pdxp; pyridoxal phosphate phosphatase PHOSPHO2: 139372907, 139397121.
D-Gluconic acid <=> D-Glucono-1,5-lactone. D-Glucono-1,5-lactone + H2O <=> D-Gluconic acid (R01519, EC 3.1.1.17). Catalysed by gluconolactonase: rgn.
D-Gluconic acid <=> 6-Phospho-D-gluconate. ATP + D-Gluconic acid <=> ADP + 6-Phospho-D-gluconate (R01737, EC 2.7.1.12). Catalysed by gluconokinase: 139410632.
Tryptamine <=> Indole-3-acetaldehyde. Tryptamine + H2O + Oxygen <=> Indole-3-acetaldehyde + Ammonia + Hydrogen peroxide (R02173, EC 1.4.3.22, 1.4.3.4). Catalysed by monoamine oxidase: maoa, 139405490, 139409960; diamine oxidase: aoc1 (139366741), 139420604.
Pregnenolone <=> 3beta-Hydroxypregn-5-en-20-one sulfate. Pregnenolone + Sulfate <=> 3beta-Hydroxypregn-5-en-20-one sulfate + H2O (R08942, EC 3.1.6.2). Catalysed by steryl-sulfatase: 139413053.
Pregnenolone <=> 3beta-Hydroxypregn-5-en-20-one sulfate. Pregnenolone + 3'-Phosphoadenylyl sulfate <=> 3beta-Hydroxypregn-5-en-20-one sulfate + Adenosine 3',5'-bisphosphate (R08978, EC 2.8.2.2). Catalysed by alcohol sulfotransferase: sult2st2, sult2st3.
17alpha-Hydroxyprogesterone <=> Androstenedione. 17alpha-Hydroxyprogesterone + [Reduced NADPH---hemoprotein reductase] + Oxygen <=> Androstenedione + Acetate + [Oxidized NADPH---hemoprotein reductase] + H2O (R08518, EC 1.14.14.32). Catalysed by steroid 17alpha-monooxygenase / 17alpha-hydroxyprogesterone deacetylase: cyp17a2, cyp17a1.
Androstenedione <=> 11beta-Hydroxyandrost-4-ene-3,17-dione. 2 Reduced adrenal ferredoxin + Androstenedione + Oxygen + 2 H+ <=> 11beta-Hydroxyandrost-4-ene-3,17-dione + 2 Oxidized adrenal ferredoxin + H2O (R02725, EC 1.14.15.4). Catalysed by steroid 11beta-monooxygenase: 139379416, 139405974.
11beta-Hydroxyandrost-4-ene-3,17-dione <=> Adrenosterone. 11beta-Hydroxyandrost-4-ene-3,17-dione + NADP+ <=> Adrenosterone + NADPH + H+ (R04758, EC 1.1.1.146). Catalysed by corticosteroid 11-beta-dehydrogenase isozyme 1: 139407596, 139410151.
Androstenedione <=> 5alpha-Androstane-3,17-dione. 5alpha-Androstane-3,17-dione + NADP+ <=> Androstenedione + NADPH + H+ (R10242, EC 1.3.1.22). Catalysed by 3-oxo-5-alpha-steroid 4-dehydrogenase 1: srd5a1; 3-oxo-5-alpha-steroid 4-dehydrogenase 2: 139367872, 139370546, 139423869; 3-oxo-5-alpha-steroid 4-dehydrogenase 3 / polyprenol reductase: srd5a3.
5alpha-Androstane-3,17-dione <=> Dihydrotestosterone. 5alpha-Androstane-3,17-dione + NADPH + H+ <=> Dihydrotestosterone + NADP+ (R13220, EC 1.1.1.64). Catalysed by testosterone 17beta-dehydrogenase (NADP+): 139389942, hsd17b3.
Androsterone <=> 5alpha-Androstane-3,17-dione. Androsterone + NAD+ <=> 5alpha-Androstane-3,17-dione + NADH + H+ (R02476, EC 1.1.1.-). Catalysed by 11-cis-retinol dehydrogenase / 3alpha-hydroxysteroid dehydrogenase: 139369940, 139414470.
Androsterone <=> Androsterone glucuronide. Androsterone + UDP-glucuronate <=> Androsterone glucuronide + UDP (R02478, EC 2.4.1.17). Catalysed by glucuronosyltransferase: 139366773, 139368232, 139375766, 139376185, 139376193, 139379030, 139380091, 139380275, 139380567, 139384376, ugt5g2, 139411415, ugt5g1, 139417912, 139417913, 139422437, 139422657, 139423008.
Progesterone <=> 5beta-Pregnane-3,20-dione. 5beta-Pregnane-3,20-dione + Acceptor <=> Progesterone + Reduced acceptor (R02215, EC 1.3.99.6). Catalysed by 3-oxo-5-beta-steroid 4-dehydrogenase: 139370093.
Progesterone <=> 11beta-Hydroxyprogesterone. Progesterone + 2 Reduced ferredoxin + Oxygen + 2 H+ <=> 11beta-Hydroxyprogesterone + 2 Oxidized ferredoxin + H2O (R02218, EC 1.14.15.4). Catalysed by steroid 11beta-monooxygenase: 139379416, 139405974.
11beta-Hydroxyprogesterone <=> Corticosterone. 11beta-Hydroxyprogesterone + [Reduced NADPH---hemoprotein reductase] + Oxygen <=> Corticosterone + [Oxidized NADPH---hemoprotein reductase] + H2O (R03849, EC 1.14.14.16). Catalysed by steroid 21-monooxygenase: cyp21a2.
Progesterone <=> 5beta-Pregnane-3,20-dione. Progesterone + NADPH + H+ <=> 5beta-Pregnane-3,20-dione + NADP+ (R02219, EC 1.3.1.3). Catalysed by 3-oxo-5-beta-steroid 4-dehydrogenase: 139370093.
Dehydroepiandrosterone <=> Dehydroepiandrosterone sulfate. Dehydroepiandrosterone sulfate + H2O <=> Dehydroepiandrosterone + Sulfate (R03404, EC 3.1.6.2). Catalysed by steryl-sulfatase: 139413053.
Dehydroepiandrosterone <=> Dehydroepiandrosterone sulfate. 3'-Phosphoadenylyl sulfate + Dehydroepiandrosterone <=> Adenosine 3',5'-bisphosphate + Dehydroepiandrosterone sulfate (R03405, EC 2.8.2.2). Catalysed by alcohol sulfotransferase: sult2st2, sult2st3.
Estrone <=> Estradiol-17beta. Estradiol-17beta + NAD+ <=> Estrone + NADH + H+ (R02352, EC 1.1.1.62). Catalysed by 17beta-estradiol 17-dehydrogenase: 139422206, 139423934; 17beta-estradiol 17-dehydrogenase / very-long-chain 3-oxoacyl-CoA reductase: 139368920, 139384697, 139403886, 139403917, 139406426, hsd20b2 (139418312); 17beta-estradiol 17-dehydrogenase / 3alpha(17beta)-hydroxysteroid dehydrogenase (NAD+): hsd17b2; 17beta-estradiol 17-dehydrogenase / 3alpha(17beta)-hydroxysteroid dehydrogenase (NAD+) / 3-oxoacyl-[acyl-carrier protein] reductase alpha subunit: 139391997; 17beta-estradiol 17-dehydrogenase / 3beta-hydroxysteroid 3-dehydrogenase: hsd17b7.
Estradiol-17beta <=> 19-Oxotestosterone. 19-Oxotestosterone + Oxygen + [Reduced NADPH---hemoprotein reductase] <=> Estradiol-17beta + Formate + [Oxidized NADPH---hemoprotein reductase] + H2O (R03087, EC 1.14.14.14). Catalysed by aromatase: 139399523, 139403846, 139403849, 139403873, cyp19a1b.
19-Oxotestosterone <=> 19-Hydroxytestosterone. 19-Hydroxytestosterone + [Reduced NADPH---hemoprotein reductase] + Oxygen <=> 19-Oxotestosterone + [Oxidized NADPH---hemoprotein reductase] + 2 H2O (R04761, EC 1.14.14.14). Catalysed by aromatase: 139399523, 139403846, 139403849, 139403873, cyp19a1b.
19-Hydroxytestosterone <=> Testosterone. Testosterone + [Reduced NADPH---hemoprotein reductase] + Oxygen <=> 19-Hydroxytestosterone + [Oxidized NADPH---hemoprotein reductase] + H2O (R02501, EC 1.14.14.14). Catalysed by aromatase: 139399523, 139403846, 139403849, 139403873, cyp19a1b.
Testosterone <=> Androstenediol. Testosterone + H+ + NADH <=> Androstenediol + NAD+ (R02499, EC 1.1.1.145, 5.3.3.1). Catalysed by 3beta-hydroxy-Delta5-steroid dehydrogenase / steroid Delta-isomerase: hsd3b1.
Estriol <=> 16alpha-Hydroxyestrone. Estriol + NAD+ <=> 16alpha-Hydroxyestrone + NADH + H+ (R04681, EC 1.1.1.62). Catalysed by 17beta-estradiol 17-dehydrogenase: 139422206, 139423934; 17beta-estradiol 17-dehydrogenase / very-long-chain 3-oxoacyl-CoA reductase: 139368920, 139384697, 139403886, 139403917, 139406426, hsd20b2; 17beta-estradiol 17-dehydrogenase / 3alpha(17beta)-hydroxysteroid dehydrogenase (NAD+): hsd17b2; 17beta-estradiol 17-dehydrogenase / 3alpha(17beta)-hydroxysteroid dehydrogenase (NAD+) / 3-oxoacyl-[acyl-carrier protein] reductase alpha subunit: 139391997; 17beta-estradiol 17-dehydrogenase / 3beta-hydroxysteroid 3-dehydrogenase: hsd17b7.
Estriol <=> 16alpha-Hydroxyestrone. Estriol + NADP+ <=> 16alpha-Hydroxyestrone + NADPH + H+ (R04682, EC 1.1.1.62). Catalysed by 17beta-estradiol 17-dehydrogenase: 139422206, 139423934; 17beta-estradiol 17-dehydrogenase / very-long-chain 3-oxoacyl-CoA reductase: 139368920, 139384697, 139403886, 139403917, 139406426, hsd20b2; 17beta-estradiol 17-dehydrogenase / 3alpha(17beta)-hydroxysteroid dehydrogenase (NAD+): hsd17b2; 17beta-estradiol 17-dehydrogenase / 3alpha(17beta)-hydroxysteroid dehydrogenase (NAD+) / 3-oxoacyl-[acyl-carrier protein] reductase alpha subunit: 139391997; 17beta-estradiol 17-dehydrogenase / 3beta-hydroxysteroid 3-dehydrogenase: hsd17b7.
Estrone <=> Estradiol-17beta. Estradiol-17beta + NADP+ <=> Estrone + NADPH + H+ (R02353, EC 1.1.1.62). Catalysed by 17beta-estradiol 17-dehydrogenase: 139422206, 139423934; 17beta-estradiol 17-dehydrogenase / very-long-chain 3-oxoacyl-CoA reductase: 139368920, 139384697, 139403886, 139403917, 139406426, hsd20b2; 17beta-estradiol 17-dehydrogenase / 3alpha(17beta)-hydroxysteroid dehydrogenase (NAD+): hsd17b2; 17beta-estradiol 17-dehydrogenase / 3alpha(17beta)-hydroxysteroid dehydrogenase (NAD+) / 3-oxoacyl-[acyl-carrier protein] reductase alpha subunit: 139391997; 17beta-estradiol 17-dehydrogenase / 3beta-hydroxysteroid 3-dehydrogenase: hsd17b7.
Estrone <=> 16alpha-Hydroxyestrone. Estrone + H+ + Oxygen + NADPH <=> 16alpha-Hydroxyestrone + NADP+ + H2O (R02356, EC 1.14.14.1). Catalysed by cytochrome P450 family 3 subfamily A: 139368903, 139370097, 139370106, 139370107, 139370155, 139370157, 139405233, 139405235, 139405236, 139405237, 139405238, 139424251, 139424252, 139424253, 139424254.
Thymine <=> Thymidine. Thymidine + Orthophosphate <=> Thymine + 2-Deoxy-D-ribose 1-phosphate (R01570, EC 2.4.2.4). Catalysed by thymidine phosphorylase: 139392583, 139392584, 139392585, 139392587, 139392588, 139392589, 139392590.
Thymidine <=> dTMP. ATP + Thymidine <=> ADP + dTMP (R01567, EC 2.7.1.21). Catalysed by thymidine kinase: 139370197, 139384464, 139411369, 139424351.
dTMP <=> dTDP. dTDP + H2O <=> dTMP + Orthophosphate (R02092, EC 3.6.1.5). Catalysed by apyrase: 139370895, 139380320, 139381671, 139405836, entpd8, 139413965.
dTDP <=> dTTP. dTTP + H2O <=> dTDP + Orthophosphate (R02095, EC 3.6.1.5). Catalysed by apyrase: 139370895, 139380320, 139381671, 139405836, entpd8, 139413965.
dTTP <=> dTMP. dTTP + H2O <=> dTMP + Diphosphate (R11323, EC 3.6.1.9, 3.6.1.-). Catalysed by ectonucleotide pyrophosphatase/phosphodiesterase family member 1/3: 139373475, 139406972, enpp1; putative bifunctional nucleoside triphosphate pyrophosphatase / methyltransferase: asmtl.
Thymidine <=> dTMP. dTMP + H2O <=> Thymidine + Orthophosphate (R01569, EC 3.1.3.5, 3.1.3.89). Catalysed by 5'-nucleotidase: nt5m, 139370299, 139374501, 139381518, 139383840, 139388668, 139389528, 139398297, 139398607, 139407366, 139407367, 139408705, nt5c2a, 139415435, 139424524; 5'-deoxynucleotidase: hddc2; 5'-nucleotidase: 139374331, 139407024, 139415032.
iGb4-Cer + UDP-N-acetyl-D-galactosamine <=> (Gal)2 (GalNAc)2 (Glc)1 (Cer)1. UDP-N-acetyl-D-galactosamine + iGb4-Cer <=> UDP + G02977 (R11322, EC 2.4.1.88). Catalysed by globoside alpha-N-acetylgalactosaminyltransferase: 139364578, 139369735, 139378466, 139388224, 139417925, 139421073, 139422514.
Thomsen-Friedenreich antigen <=> Sialyl T antigen. CMP-N-acetylneuraminate + Thomsen-Friedenreich antigen <=> CMP + Sialyl T antigen (R05913, EC 2.4.3.4). Catalysed by beta-galactoside alpha-2,3-sialyltransferase (sialyltransferase 4A): 139372661, 139373563, 139388446, 139392289, 139396672; beta-galactoside alpha-2,3-sialyltransferase (sialyltransferase 4B): 139371184, 139415893.
